One subsystem of Gut microbiome atlas model msp_1093, a genome-scale metabolic model of [Clostridium] sp. 27 14 (metagenomic species pangenome msp_1093): 4 reactions.
The model file names no subsystems; reactions are grouped by the subsystem or pathway that their identifiers have in BiGG, VMH, KEGG or MetaCyc, so a group may be only a fragment of its pathway.

1. UDPglucose:NAD+ oxidoreductase, EC 1.1.1.22
   H2O + 2 NAD + UDP-glucose => 2 NADH + 3 H+ + UDPglucuronate  (cytosol)

2. 2-Dehydro-3-deoxy-D-gluconate:NAD+ 5-oxidoreductase, EC 1.1.1.125, 1.1.1.127
   NADH + H+ + 2,5-Diketo-3-deoxy-D-gluconate => NAD + 2-keto-3-deoxygluconate  (cytosol)

3. D-mannonate hydro-lyase, EC 4.2.1.8
   D-Mannonate => H2O + 2-keto-3-deoxygluconate  (cytosol)

4. beta-D-Glucuronoside glucuronosohydrolase, EC 3.2.1.31
   H2O + Glucuronide => Alcohol + Glucuronate  (cytosol)

Subsystem: Pentose and glucuronate interconversions